ML_bin_9_pep (JianfengLiu1/Biohydrogen_GEMs_iMeta): Glycolysis / Gluconeogenesis
Organism: an organism or community that the file does not name
18 reactions and 21 genes.
The model file names no subsystems; reactions are grouped by the subsystem or pathway that their identifiers have in BiGG, VMH, KEGG or MetaCyc, so a group may be only a fragment of its pathway.

1. Enolase, EC 4.2.1.11
   D-Glycerate 2-phosphate <-> H2O + Phosphoenolpyruvate  (cytosol)
   Genes: ML_bin_9_GM001821

2. Glucose-1-phosphatase, EC 3.1.3.10
   D-Glucose 1-phosphate + H2O -> D-Glucose + Phosphate  (cytosol)
   Genes: ML_bin_9_GM001739

3. Aldose 1-epimerase (glucose)
   D-Glucose (glc__bD_c) <-> D-Glucose (glc__D_c)  (cytosol)

4. Hexokinase (D-glucose:ATP), EC 2.7.1.1, 2.7.1.2
   ATP + D-Glucose -> ADP + D-Glucose 6-phosphate + H+  (cytosol)
   Genes: ML_bin_9_GM001491

5. Glycine-cleavage complex, EC 1.8.1.4
   Dihydrolipolprotein H2S2X + NAD+ -> H+ + Lipoylprotein S2X + NADH  (cytosol)
   Genes: ML_bin_9_GM000597 or (ML_bin_9_GM001414 and ML_bin_9_GM001415)

6. Glucose-1-phosphate adenylyltransferase, EC 2.7.7.27
   ATP + D-Glucose 1-phosphate + H+ -> ADPglucose + Diphosphate  (cytosol)
   Genes: ML_bin_9_GM000520

7. L-lactate dehydrogenase, EC 1.1.1.27
   L-Lactate + NAD+ <-> H+ + NADH + Pyruvate  (cytosol)
   Genes: ML_bin_9_GM001598

8. Pyruvate dehydrogenase, EC 1.2.1.51, 1.2.4.1, 1.8.1.4, 2.3.1.12
   CoA + NAD+ + Pyruvate -> Acetyl-CoA + CO2 + NADH  (cytosol)
   Genes: ML_bin_9_GM000597 or (ML_bin_9_GM000597 and ML_bin_9_GM000598)

9. Pyruvate-ferredoxin oxidoreductase, EC 1.2.7.1, 1.2.7.11
   CoA + 2 Oxidized ferredoxin + Pyruvate -> Acetyl-CoA + CO2 + 2 Reduced ferredoxin + H+  (cytosol)
   Genes: ML_bin_9_GM000027 and ML_bin_9_GM000875 and ML_bin_9_GM001147

10. Phosphoenolpyruvate carboxykinase (GTP), EC 4.1.1.32
   GTP + Oxaloacetate -> CO2 + GDP + Phosphoenolpyruvate  (cytosol)
   Genes: ML_bin_9_GM000404

11. Phosphoglycerate mutase, EC 5.4.2.1, 5.4.2.11, 5.4.2.12
   D-Glycerate 2-phosphate <-> 3-Phospho-D-glycerate  (cytosol)
   Genes: ML_bin_9_GM001200

12. Phosphoglycerate kinase, EC 2.7.2.3
   3-Phospho-D-glycerate + ATP <-> 3-Phospho-D-glyceroyl phosphate + ADP  (cytosol)
   Genes: ML_bin_9_GM001823

13. Glyceraldehyde-3-phosphate dehydrogenase, EC 1.2.1.12, 1.2.1.59
   Glyceraldehyde 3-phosphate + NAD+ + Phosphate <-> 3-Phospho-D-glyceroyl phosphate + H+ + NADH  (cytosol)
   Genes: ML_bin_9_GM001824

14. Glyceraldehyde-3-phosphate dehydrogenase (NAD(P)+) (phosphorylating), EC 1.2.1.13, 1.2.1.59
   3-Phospho-D-glyceroyl phosphate + H+ + NADPH -> Glyceraldehyde 3-phosphate + NADP+ + Phosphate  (cytosol)
   Genes: ML_bin_9_GM001824

15. Fructose-bisphosphate aldolase, EC 4.1.2.13
   D-Fructose 1,6-bisphosphate <-> Dihydroxyacetone phosphate + Glyceraldehyde 3-phosphate  (cytosol)
   Genes: ML_bin_9_GM000594 or ML_bin_9_GM001179

16. Triose-phosphate isomerase, EC 5.3.1.1
   Dihydroxyacetone phosphate <-> Glyceraldehyde 3-phosphate  (cytosol)
   Genes: ML_bin_9_GM001822 or ML_bin_9_GM001823

17. Fructose-bisphosphatase, EC 3.1.3.11
   D-Fructose 1,6-bisphosphate + H2O -> D-Fructose 6-phosphate + Phosphate  (cytosol)
   Genes: ML_bin_9_GM001739

18. Phosphofructokinase, EC 2.7.1.11
   ATP + D-Fructose 6-phosphate -> ADP + D-Fructose 1,6-bisphosphate + H+  (cytosol)
   Genes: ML_bin_9_GM000599 or ML_bin_9_GM001063

Genes: ML_bin_9_GM001821, ML_bin_9_GM000594, ML_bin_9_GM001179, ML_bin_9_GM001739, ML_bin_9_GM001824, ML_bin_9_GM000597, ML_bin_9_GM001414, ML_bin_9_GM001415, ML_bin_9_GM000520, ML_bin_9_GM001491, ML_bin_9_GM001598, ML_bin_9_GM000598, ML_bin_9_GM000404, ML_bin_9_GM000599, ML_bin_9_GM001063, ML_bin_9_GM001823, ML_bin_9_GM001200, ML_bin_9_GM000027, ML_bin_9_GM000875, ML_bin_9_GM001147, ML_bin_9_GM001822